One subsystem of PlantCoreMetabolism v1.3.0 (cropsinsilico/tissue-specific-FBA-models), a genome-scale metabolic model of Zea mays: 6 reactions and 3 genes.

1. ARGINASE-RXN:Arginase, EC 3.5.3.1
   L-Arginine + H2O → Urea + L-ORNITHINE  (mitochondrion)
   Genes: Zm00001d024908

2. ORNITHINE-GLU-AMINOTRANSFORASE-RXN:Ornithine--oxo-acid aminotransferase, EC 2.6.1.13
   2-KETOGLUTARATE + L-ORNITHINE ⇌ L-Glutamate + L GLUTAMATE GAMMA SEMIALDEHYDE  (mitochondrion)

3. SPONTPRO-RXN:NIL
   L GLUTAMATE GAMMA SEMIALDEHYDE ⇌ L-DELTA-PYRROLINE_5-CARBOXYLATE + H+ + H2O  (mitochondrion)

4. SPONTPRO-RXN:NIL
   L-GLUTAMATE-GAMMA-SEMIALDEHYDE_c ⇌ L-DELTA1-PYRROLINE-5-CARBOXYLATE_c + H2O  (cytoplasm)

5. PYRROLINECARBREDUCT-RXN:Pyrroline-5-carboxylate reductase, EC 1.5.1.2
   H+ + NADH + L-DELTA1-PYRROLINE-5-CARBOXYLATE_c → NAD + L-Proline  (cytoplasm)
   Genes: Zm00001d043756 or Zm00001d042117

6. PYRROLINECARBREDUCT-RXN:Pyrroline-5-carboxylate reductase, EC 1.5.1.2
   H+ + NADPH + L-DELTA1-PYRROLINE-5-CARBOXYLATE_c → NADP + L-Proline  (cytoplasm)
   Genes: Zm00001d043756 or Zm00001d042117

Genes: Zm00001d024908, Zm00001d043756, Zm00001d042117

Subsystem: argininedegradationVI(arginase2pathway)